A KEGG organism pathway
Organism: Anopheles coluzzii (Eukaryotes > Animals > Insects > Diptera)
Derived from the reference map by orthology, which does not show that the pathway is active here.
Only part of this genome's gene assignments is listed here.

[Reaction sequence 1]
1) Glycerone phosphate <=> D-Glyceraldehyde 3-phosphate. D-Glyceraldehyde 3-phosphate <=> Glycerone phosphate (R01015, EC 5.3.1.1). Catalysed by triosephosphate isomerase (TIM): Tpi (120961663).
2) D-Glyceraldehyde 3-phosphate <=> 3-Phospho-D-glyceroyl phosphate. D-Glyceraldehyde 3-phosphate + Orthophosphate + NAD+ <=> 3-Phospho-D-glyceroyl phosphate + NADH + H+ (R01061, EC 1.2.1.12). Catalysed by glyceraldehyde 3-phosphate dehydrogenase (phosphorylating): 120958972.
3) 3-Phospho-D-glyceroyl phosphate <=> 3-Phospho-D-glycerate. ATP + 3-Phospho-D-glycerate <=> ADP + 3-Phospho-D-glyceroyl phosphate (R01512, EC 2.7.2.3). Catalysed by phosphoglycerate kinase: Pgk (120957342).
4) 3-Phospho-D-glycerate <=> 2-Phospho-D-glycerate. 2-Phospho-D-glycerate <=> 3-Phospho-D-glycerate (R01518, EC 5.4.2.11). Catalysed by 2,3-bisphosphoglycerate-dependent phosphoglycerate mutase: 120950099, 120951294.
5) 2-Phospho-D-glycerate <=> Phosphoenolpyruvate. 2-Phospho-D-glycerate <=> Phosphoenolpyruvate + H2O (R00658, EC 4.2.1.11). Catalysed by enolase 1/2/3: Eno (120960123).
6) Phosphoenolpyruvate => Pyruvate. ATP + Pyruvate <=> ADP + Phosphoenolpyruvate (R00200, EC 2.7.1.40). Catalysed by pyruvate kinase: 120954018, 120954020.

[Reaction sequence 2]
1) D-Fructose 6-phosphate + D-Glyceraldehyde 3-phosphate <=> D-Erythrose 4-phosphate + D-Xylulose 5-phosphate (R01067, EC 2.2.1.1). Catalysed by transketolase: 120954622.
2) D-Erythrose 4-phosphate + D-Fructose 6-phosphate <=> Sedoheptulose 7-phosphate + D-Glyceraldehyde 3-phosphate. Sedoheptulose 7-phosphate + D-Glyceraldehyde 3-phosphate <=> D-Erythrose 4-phosphate + D-Fructose 6-phosphate (R08575, EC 2.2.1.2). Catalysed by transaldolase: Taldo (120955093).
3) Sedoheptulose 7-phosphate + D-Glyceraldehyde 3-phosphate <=> D-Ribose 5-phosphate + D-Xylulose 5-phosphate (R01641, EC 2.2.1.1). Catalysed by transketolase: 120954622.
4) D-Xylulose 5-phosphate <=> D-Ribulose 5-phosphate. D-Ribulose 5-phosphate <=> D-Xylulose 5-phosphate (R01529, EC 5.1.3.1). Catalysed by ribulose-phosphate 3-epimerase: Rpe (120951134).
5) D-Ribulose 5-phosphate <=> D-Ribose 5-phosphate. D-Ribose 5-phosphate <=> D-Ribulose 5-phosphate (R01056, EC 5.3.1.6). Catalysed by ribose 5-phosphate isomerase A: Rpi (120955259).

[Reaction sequence 3]
1) Oxaloacetate + Acetyl-CoA => Citrate. Citrate + CoA <=> Acetyl-CoA + H2O + Oxaloacetate (R00351, EC 2.3.3.1). Catalysed by citrate synthase: kdn (120960153).
2) Citrate => Isocitrate. Citrate <=> cis-Aconitate + H2O (R01325, EC 4.2.1.3). Catalysed by aconitate hydratase: 120947915, 120955398. Then: Isocitrate <=> cis-Aconitate + H2O (R01900, EC 4.2.1.3). Catalysed by aconitate hydratase: 120947915, 120955398. Alternatively: Citrate <=> Isocitrate (R01324, EC 4.2.1.3). Catalysed by aconitate hydratase: 120947915, 120955398.
3) Isocitrate => 2-Oxoglutarate. Isocitrate + NADP+ <=> Oxalosuccinate + NADPH + H+ (R01899, EC 1.1.1.42). Catalysed by isocitrate dehydrogenase: Idh (120949626), 120951192. Then: Oxalosuccinate <=> 2-Oxoglutarate + CO2 (R00268, EC 1.1.1.42). Catalysed by isocitrate dehydrogenase: Idh, 120951192. Alternatively: Isocitrate + NADP+ <=> 2-Oxoglutarate + CO2 + NADPH + H+ (R00267, EC 1.1.1.42). Catalysed by isocitrate dehydrogenase: Idh, 120951192. Alternatively: Isocitrate + NAD+ <=> 2-Oxoglutarate + CO2 + NADH + H+ (R00709, EC 1.1.1.41). Catalysed by isocitrate dehydrogenase (NAD+): Idh3g (120947668), Idh3a (120949048), Idh3b (120955423).

[Reaction sequence 4]
1) 3-Phospho-D-glycerate <=> 3-Phosphonooxypyruvate. 3-Phospho-D-glycerate + NAD+ <=> 3-Phosphonooxypyruvate + NADH + H+ (R01513, EC 1.1.1.95). Catalysed by D-3-phosphoglycerate dehydrogenase / 2-oxoglutarate reductase: 120954648.
2) 3-Phosphonooxypyruvate <=> O-Phospho-L-serine. O-Phospho-L-serine + 2-Oxoglutarate <=> 3-Phosphonooxypyruvate + L-Glutamate (R04173, EC 2.6.1.52). Catalysed by phosphoserine aminotransferase: 120954021.
3) O-Phospho-L-serine => L-Serine. O-Phospho-L-serine + H2O <=> L-Serine + Orthophosphate (R00582, EC 3.1.3.3). Catalysed by phosphoserine phosphatase: aay (120955149).

[Reaction sequence 5]
1) L-Glutamate => L-Glutamyl 5-phosphate. ATP + L-Glutamate <=> ADP + L-Glutamyl 5-phosphate (R00239, EC 2.7.2.11). Catalysed by delta-1-pyrroline-5-carboxylate synthetase: P5CS (120948245).
2) L-Glutamyl 5-phosphate => L-Glutamate 5-semialdehyde. L-Glutamate 5-semialdehyde + Orthophosphate + NADP+ <=> L-Glutamyl 5-phosphate + NADPH + H+ (R03313, EC 1.2.1.41). Catalysed by delta-1-pyrroline-5-carboxylate synthetase: P5CS.
3) L-Glutamate 5-semialdehyde => (S)-1-Pyrroline-5-carboxylate. L-Glutamate 5-semialdehyde <=> (S)-1-Pyrroline-5-carboxylate + H2O (R03314). Non-enzymatic.
4) (S)-1-Pyrroline-5-carboxylate => L-Proline. L-Proline + NADP+ <=> (S)-1-Pyrroline-5-carboxylate + NADPH + H+ (R01251, EC 1.5.1.2). Catalysed by pyrroline-5-carboxylate reductase: P5cr-2 (120948237), P5cr (120950867).

[Reaction sequence 6]
1) L-Serine + L-Homocysteine => L-Cystathionine. L-Serine + L-Homocysteine <=> L-Cystathionine + H2O (R01290, EC 4.2.1.22). Catalysed by cystathionine beta-synthase: 120955704.
2) L-Cystathionine => L-Cysteine. L-Cystathionine + H2O <=> L-Cysteine + Ammonia + 2-Oxobutanoate (R01001, EC 4.4.1.1). Catalysed by cystathionine gamma-lyase: Cth (120955621).

[Reaction sequence 7 (genes listed for only part of it)]
1) Ammonia => Carbamoyl phosphate. Reaction R00149.
2) Carbamoyl phosphate + L-Ornithine => L-Citrulline. Reaction R01398.
3) L-Citrulline + L-Aspartate => N-(L-Arginino)succinate. ATP + L-Citrulline + L-Aspartate <=> AMP + Diphosphate + N-(L-Arginino)succinate (R01954, EC 6.3.4.5). Catalysed by argininosuccinate synthase: Ass (120947250).
4) N-(L-Arginino)succinate => L-Arginine + Fumarate. N-(L-Arginino)succinate <=> Fumarate + L-Arginine (R01086, EC 4.3.2.1). Catalysed by argininosuccinate lyase: Argl (120958958).
5) L-Arginine => L-Ornithine + Urea. L-Arginine + H2O <=> L-Ornithine + Urea (R00551, EC 3.5.3.1). Catalysed by arginase: arg (120958817).

[Further reactions]
  3-Methyl-2-oxobutanoic acid <=> L-Valine. L-Valine + 2-Oxoglutarate <=> 3-Methyl-2-oxobutanoic acid + L-Glutamate (R01214, EC 2.6.1.42). Catalysed by branched-chain amino acid aminotransferase: Bcat (120947461).
  (S)-3-Methyl-2-oxopentanoic acid <=> L-Isoleucine. L-Isoleucine + 2-Oxoglutarate <=> (S)-3-Methyl-2-oxopentanoic acid + L-Glutamate (R02199, EC 2.6.1.42). Catalysed by branched-chain amino acid aminotransferase: Bcat.
  L-Threonine => 2-Oxobutanoate. L-Threonine <=> 2-Oxobutanoate + Ammonia (R00996, EC 4.3.1.19). Catalysed by threonine dehydratase: 120951278.
  L-Methionine => S-Adenosyl-L-methionine. Orthophosphate + Diphosphate + S-Adenosyl-L-methionine <=> ATP + L-Methionine + H2O (R00177, EC 2.5.1.6). Catalysed by S-adenosylmethionine synthetase: Sam-S (120955402).
  N-Acetylornithine => L-Ornithine. N-Acetylornithine + H2O <=> Acetate + L-Ornithine (R00669, EC 3.5.1.14). Catalysed by aminoacylase: 120955387.
  D-Fructose 6-phosphate <=> D-Fructose 1,6-bisphosphate. ATP + D-Fructose 6-phosphate <=> ADP + D-Fructose 1,6-bisphosphate (R00756, EC 2.7.1.11). Catalysed by 6-phosphofructokinase 1: Pfk (120948545).
  D-Fructose 1,6-bisphosphate <=> D-Glyceraldehyde 3-phosphate. D-Fructose 1,6-bisphosphate <=> Glycerone phosphate + D-Glyceraldehyde 3-phosphate (R01068, EC 4.1.2.13). Catalysed by fructose-bisphosphate aldolase, class I: Ald1 (120953950).
  Phenylpyruvate => L-Phenylalanine. L-Phenylalanine + 2-Oxoglutarate <=> Phenylpyruvate + L-Glutamate (R00694, EC 2.6.1.1). Catalysed by aspartate aminotransferase, cytoplasmic: Got1 (120951575); aspartate aminotransferase, mitochondrial: Got2 (120957043).
  3-(4-Hydroxyphenyl)pyruvate => L-Tyrosine. L-Tyrosine + 2-Oxoglutarate <=> 3-(4-Hydroxyphenyl)pyruvate + L-Glutamate (R00734, EC 2.6.1.1). Catalysed by aspartate aminotransferase, cytoplasmic: Got1; aspartate aminotransferase, mitochondrial: Got2.
  D-Ribose 5-phosphate => 5-Phospho-alpha-D-ribose 1-diphosphate. ATP + D-Ribose 5-phosphate <=> AMP + 5-Phospho-alpha-D-ribose 1-diphosphate (R01049, EC 2.7.6.1). Catalysed by ribose-phosphate pyrophosphokinase: Prps (120961151).
  Pyruvate => Oxaloacetate. ATP + Pyruvate + HCO3- <=> ADP + Orthophosphate + Oxaloacetate (R00344, EC 6.4.1.1). Catalysed by pyruvate carboxylase: PCB (120947646).
  L-Aspartate <=> Oxaloacetate. L-Aspartate + 2-Oxoglutarate <=> Oxaloacetate + L-Glutamate (R00355, EC 2.6.1.1). Catalysed by aspartate aminotransferase, cytoplasmic: Got1; aspartate aminotransferase, mitochondrial: Got2.
  L-Aspartate => L-Asparagine. ATP + L-Aspartate + L-Glutamine + H2O <=> AMP + Diphosphate + L-Asparagine + L-Glutamate (R00578, EC 6.3.5.4). Catalysed by asparagine synthase (glutamine-hydrolysing): AsnS (120953512).
  L-Glutamate => L-Glutamine. ATP + L-Glutamate + Ammonia <=> ADP + Orthophosphate + L-Glutamine (R00253, EC 6.3.1.2). Catalysed by glutamine synthetase: Gs2 (120949061), 120955971.
  L-Threonine <=> Glycine. L-Threonine <=> Glycine + Acetaldehyde (R00751, EC 4.1.2.48). Catalysed by threonine aldolase: 120951585.
  Glycine <=> L-Serine. 5,10-Methylenetetrahydrofolate + Glycine + H2O <=> Tetrahydrofolate + L-Serine (R00945, EC 2.1.2.1). Catalysed by glycine hydroxymethyltransferase: Shmt (120960846).
  L-Serine => Pyruvate. L-Serine <=> Pyruvate + Ammonia (R00220, EC 4.3.1.19). Catalysed by threonine dehydratase: 120951278.
  2-Oxoglutarate <=> L-Glutamate. L-Alanine + 2-Oxoglutarate <=> Pyruvate + L-Glutamate (R00258, EC 2.6.1.2). Catalysed by alanine transaminase: 120957535.
  (S)-1-Pyrroline-5-carboxylate => L-Proline. L-Proline + NAD+ <=> (S)-1-Pyrroline-5-carboxylate + NADH + H+ (R01248, EC 1.5.1.2). Catalysed by pyrroline-5-carboxylate reductase: P5cr-2, P5cr.
  L-Phenylalanine => L-Tyrosine. Tetrahydrobiopterin + L-Phenylalanine + Oxygen <=> Dihydrobiopterin + L-Tyrosine + H2O (R01795, EC 1.14.16.1). Catalysed by phenylalanine-4-hydroxylase: 120949426.
  L-Leucine <=> 4-Methyl-2-oxopentanoate. L-Leucine + 2-Oxoglutarate <=> 4-Methyl-2-oxopentanoate + L-Glutamate (R01090, EC 2.6.1.42). Catalysed by branched-chain amino acid aminotransferase: Bcat.

[Other genes on the map]
  120951886: glutamate synthase (NADH) [K00264; EC 1.4.1.14]

The pathway described above: Biosynthesis of amino acids - Anopheles coluzzii
KEGG pathway acoz01230
Class: Pathway map

[Modules complete in this genome]
  Serine biosynthesis, glycerate-3P => serine (M00020)
  Cysteine biosynthesis, homocysteine + serine => cysteine (M00338)
  Citrate cycle, first carbon oxidation, oxaloacetate => 2-oxoglutarate (M00010)
  Glycolysis, core module involving three-carbon compounds (M00002)
  PRPP biosynthesis, ribose-5P => PRPP (M00005)
  Pentose phosphate pathway, non-oxidative phase, fructose-6P => ribose-5P (M00007)
  Proline biosynthesis, glutamate => proline (M00015)
